1163742.3 (emmamglass/PATHGENN): Ether lipid metabolism
Organism: Helicobacter pylori PeCan18
3 reactions and 2 genes.
The model file names no subsystems; reactions are grouped by the subsystem or pathway that their identifiers have in BiGG, VMH, KEGG or MetaCyc, so a group may be only a fragment of its pathway.
Identifiers like hca:HPPC18_02380 are KEGG genes, often of other species, which seem to stand in for this genome's matching genes.

1. Plasmanylcholine 2-acylhydrolase, EC 3.1.1.4
   1-Radyl-2-acyl-sn-glycero-3-phosphocholine + H2O <-> 1-Alkyl-sn-glycero-3-phosphocholine + Carboxylic acid + H+  (cytosol)
   Genes: hca:HPPC18_02380

2. Plasmenylethanolamine 2-acylhydrolase, EC 3.1.1.4
   Plasmenylethanolamine + H2O <-> 1-Alkenylglycerophosphoethanolamine + Carboxylic acid + H+  (cytosol)
   Genes: hca:HPPC18_02380

3. R07385, EC 3.1.4.4
   H2O + Plasmenylethanolamine <-> Aminoethanol + 2-Acyl-1-(1-alkenyl)-sn-glycero-3-phosphate + H+  (cytosol)
   Genes: hmr:Hipma_0927

Genes: hca:HPPC18_02380, hmr:Hipma_0927